KBase model GCF_000008925.1: Starch and sucrose metabolism
Organism: Ligilactobacillus salivarius UCC118
6 reactions and 7 genes.
The model file names no subsystems; reactions are grouped by the subsystem or pathway that their identifiers have in BiGG, VMH, KEGG or MetaCyc, so a group may be only a fragment of its pathway.

1. ATP:alpha-D-glucose-1-phosphate adenylyltransferase (rxn00695_c0), EC 2.7.7.27
   ATP + Glucose-1-phosphate <-> PPi + ADPglucose  (cytosol)
   Genes: LSL_1293 and LSL_1292

2. alpha,alpha-Trehalose:orthophosphate beta-D-glucosyltransferase (rxn01966_c0), EC 2.4.1.64
   Phosphate + TRHL <-> D-Glucose + beta-D-Glucose 1-phosphate  (cytosol)
   Genes: LSL_1280

3. Maltose:phosphate 1-beta-D-glucosyltransferase (rxn01132_c0), EC 2.4.1.8
   Phosphate + Maltose <-> D-Glucose + beta-D-Glucose 1-phosphate  (cytosol)
   Genes: LSL_1280

4. alpha,alpha-Trehalose-6-phosphate phosphoglucohydrolase (rxn00606_c0), EC 3.2.1.122, 3.2.1.93
   H2O + Trehalose 6-phosphate <-> D-Glucose + D-glucose-6-phosphate  (cytosol)
   Genes: LSL_1514 and LSL_1712

5. Sucrose 6-phosphate fructohydrolase (rxn02760_c0), EC 3.2.1.26
   H2O + 6-Phosphosucrose <-> D-glucose-6-phosphate + D-Fructose  (cytosol)
   Genes: LSL_0065

6. beta-D-Glucose 1-phosphate 1,6-phosphomutase (rxn01967_c0), EC 5.4.2.6
   beta-D-Glucose 1-phosphate <-> beta-D-Glucose 6-phosphate  (cytosol)
   Genes: LSL_1279